Cardiolipin Biosynthesis CL(20:3(11Z,14Z,17Z)/18:0/16:0/18:2(9Z,12Z)) (SMP0318608)

Organism: Mus musculus
Category: Metabolite Pathway / Metabolic

Description
Cardiolipin (CL) is an important component of the inner mitochondrial membrane where it constitutes about 20% of the total lipid composition. It is essential for the optimal function of numerous enzymes that are involved in mitochondrial energy metabolism (Wikipedia). Cardiolipin biosynthesis occurs mainly in the mitochondria, but there also exists an alternative synthesis route for CDP-diacylglycerol that takes place in the endoplasmic reticulum. This second route may supplement this pathway. All membrane-localized enzymes are coloured dark green in the image. First, dihydroxyacetone phosphate (or glycerone phosphate) from glycolysis is used by the cytosolic enzyme glycerol-3-phosphate dehydrogenase [NAD(+)] to synthesize sn-glycerol 3-phosphate. Second, the mitochondrial outer membrane enzyme glycerol-3-phosphate acyltransferase esterifies an acyl-group to the sn-1 position of sn-glycerol 3-phosphate to form 1-acyl-sn-glycerol 3-phosphate (lysophosphatidic acid or LPA). Third, the enzyme 1-acyl-sn-glycerol-3-phosphate acyltransferase converts LPA into phosphatidic acid (PA or 1,2-diacyl-sn-glycerol 3-phosphate) by esterifying an acyl-group to the sn-2 position of the glycerol backbone. PA is then transferred to the inner mitochondrial membrane to continue cardiolipin synthesis. Fourth, magnesium-dependent phosphatidate cytidylyltransferase catalyzes the conversion of PA into CDP-diacylglycerol. Fifth, CDP-diacylglycerol--glycerol-3-phosphate 3-phosphatidyltransferase synthesizes phosphatidylglycerophosphate (PGP). Sixth, phosphatidylglycerophosphatase and protein-tyrosine phosphatase dephosphorylates PGP to form phosphatidylglycerol (PG). Last, cardiolipin synthase catalyzes the synthesis of cardiolipin by transferring a phosphatidyl group from a second CDP-diacylglycerol to PG. It requires a divalent metal cation cofactor.

Reactions among these elements
1. Dihydroxyacetone phosphate + NADH => Glycerol 3-phosphate + NAD; enzyme: Glycerol-3-phosphate dehydrogenase [NAD(+)], cytoplasmic (Gpd1)

Proteins
Glycerol-3-phosphate dehydrogenase [NAD(+)], cytoplasmic (Gpd1, P13707); Glycerol-3-phosphate dehydrogenase [NAD(+)], cytoplasmic (Gpd1, Q5DTS5); 1-Acyl-sn-glycerol-3-phosphate acyltransferase epsilon (Agpat5, Q9D1E8); 1-acyl-sn-glycerol-3-phosphate acyltransferase epsilon (Agpat5, Q8CGN6); Phosphatidate cytidylyltransferase 2 (Cds2, Q99L43); Phosphatidate cytidylyltransferase 2 (Cds2, Q6NSU1); CDP-diacylglycerol--glycerol-3-phosphate 3-phosphatidyltransferase, mitochondrial (Pgs1, Q8BHF7); CDP-diacylglycerol--glycerol-3-phosphate 3-phosphatidyltransferase, mitochondrial (Pgs1, Q8R4R7); Phosphatidylglycerophosphatase and protein-tyrosine phosphatase 1 (Ptpmt1, Q66GT5); Phosphatidylglycerophosphatase and protein-tyrosine phosphatase 1 (Ptpmt1, Q9D622); Glycerol-3-phosphate acyltransferase; Cardiolipin synthase

Genes in the diagram
Gpam, Crls1

Metabolites
CDP-DG(16:0/18:2(9Z,12Z)); Coenzyme A; Cytidine monophosphate; Cytidine triphosphate; Dihydroxyacetone phosphate; Eicosatrienoyl-CoA; Glycerol 3-phosphate; Hydrogen Ion; NAD; NADH; PG(16:0/16:0); Phosphate; Pyrophosphate; Stearoyl-CoA; Water

References
PMID 3027100, PMID 3755721, PMID 3015943, PMID 1721057, PMID 16682971, PMID 16141072